One subsystem of SR_RA_Cellulose (itsamit/BovineGut), a genome-scale metabolic model of an organism or community that the file does not name: 12 reactions and 4 genes.
The model file names no subsystems; reactions are grouped by the subsystem or pathway that their identifiers have in BiGG, VMH, KEGG or MetaCyc, so a group may be only a fragment of its pathway.

1. hydroxycinnamoyl CoA anthocyanidin 3 5 diglucoside 5 O glucoside 6 O hydroxycinnamoyltransferase, EC 2.3.1.153
   4-Coumaroyl-CoA + Pelargonin <=> Pelargonidin 3-O-beta-D-glucoside 5-O-(6-coumaroyl-beta-D-glucoside) + CoA  (c0sr)
   Genes: fig|6666666.1104745.peg.893

2. hydroxycinnamoyl CoA anthocyanidin 3 5 diglucoside 5 O glucoside 6 O hydroxycinnamoyltransferase, EC 2.3.1.153
   Caffeoyl-CoA + Cyanin <=> Cyanidin 3-glucoside 5-caffeoylglucoside + CoA  (c0sr)
   Genes: fig|6666666.1104745.peg.893

3. hydroxycinnamoyl CoA anthocyanidin 3 5 diglucoside 5 O glucoside 6 O hydroxycinnamoyltransferase, EC 2.3.1.153
   Delphin + Caffeoyl-CoA <=> Delphinidin 3-glucoside 5-caffoyl-glucoside + CoA  (c0sr)
   Genes: fig|6666666.1104745.peg.893

4. hydroxycinnamoyl CoA anthocyanidin 3 5 diglucoside 5 O glucoside 6 O hydroxycinnamoyltransferase, EC 2.3.1.153
   4-Coumaroyl-CoA + Delphin <=> Delphinidin 3-O-beta-D-glucoside 5-O-(6-coumaroyl-beta-D-glucoside) + CoA  (c0sr)
   Genes: fig|6666666.1104745.peg.893

5. hydroxycinnamoyl CoA anthocyanidin 3 5 diglucoside 5 O glucoside 6 O hydroxycinnamoyltransferase, EC 2.3.1.153
   Caffeoyl-CoA + Pelargonin <=> Pelargonidin 3-glucoside 5-caffeoylglucoside + CoA  (c0sr)
   Genes: fig|6666666.1104745.peg.893

6. hydroxycinnamoyl CoA anthocyanidin 3 5 diglucoside 5 O glucoside 6 O hydroxycinnamoyltransferase, EC 2.3.1.153
   4-Coumaroyl-CoA + Cyanin <=> Cyanidin 3-O-beta-D-glucoside 5-O-(6-coumaroyl-beta-D-glucoside) + CoA  (c0sr)
   Genes: fig|6666666.1104745.peg.893

7. hydroxycinnamoyl CoA anthocyanidin 3 5 diglucoside 5 O glucoside 6 O hydroxycinnamoyltransferase, EC 2.3.1.153
   4-Coumaroyl-CoA + Pelargonin <=> Pelargonidin 3-O-beta-D-glucoside 5-O-(6-coumaroyl-beta-D-glucoside) + CoA  (c0ra)
   Genes: fig|6666666.1104744.peg.625 or fig|6666666.1104744.peg.3912 or fig|6666666.1104744.peg.4108

8. hydroxycinnamoyl CoA anthocyanidin 3 5 diglucoside 5 O glucoside 6 O hydroxycinnamoyltransferase, EC 2.3.1.153
   Caffeoyl-CoA + Cyanin <=> Cyanidin 3-glucoside 5-caffeoylglucoside + CoA  (c0ra)
   Genes: fig|6666666.1104744.peg.625 or fig|6666666.1104744.peg.3912 or fig|6666666.1104744.peg.4108

9. hydroxycinnamoyl CoA anthocyanidin 3 5 diglucoside 5 O glucoside 6 O hydroxycinnamoyltransferase, EC 2.3.1.153
   Delphin + Caffeoyl-CoA <=> Delphinidin 3-glucoside 5-caffoyl-glucoside + CoA  (c0ra)
   Genes: fig|6666666.1104744.peg.3912 or fig|6666666.1104744.peg.625 or fig|6666666.1104744.peg.4108

10. hydroxycinnamoyl CoA anthocyanidin 3 5 diglucoside 5 O glucoside 6 O hydroxycinnamoyltransferase, EC 2.3.1.153
   4-Coumaroyl-CoA + Delphin <=> Delphinidin 3-O-beta-D-glucoside 5-O-(6-coumaroyl-beta-D-glucoside) + CoA  (c0ra)
   Genes: fig|6666666.1104744.peg.625 or fig|6666666.1104744.peg.3912 or fig|6666666.1104744.peg.4108

11. hydroxycinnamoyl CoA anthocyanidin 3 5 diglucoside 5 O glucoside 6 O hydroxycinnamoyltransferase, EC 2.3.1.153
   Caffeoyl-CoA + Pelargonin <=> Pelargonidin 3-glucoside 5-caffeoylglucoside + CoA  (c0ra)
   Genes: fig|6666666.1104744.peg.4108 or fig|6666666.1104744.peg.625 or fig|6666666.1104744.peg.3912

12. hydroxycinnamoyl CoA anthocyanidin 3 5 diglucoside 5 O glucoside 6 O hydroxycinnamoyltransferase, EC 2.3.1.153
   4-Coumaroyl-CoA + Cyanin <=> Cyanidin 3-O-beta-D-glucoside 5-O-(6-coumaroyl-beta-D-glucoside) + CoA  (c0ra)
   Genes: fig|6666666.1104744.peg.625 or fig|6666666.1104744.peg.3912 or fig|6666666.1104744.peg.4108

Subsystem: Anthocyanin biosynthesis